Selenocompound metabolism in Firmicutes bacterium CAG:646 (metagenomic species pangenome msp_0625)
Subsystem of Gut microbiome atlas model msp_0625, a genome-scale metabolic model of Firmicutes bacterium CAG:646 (metagenomic species pangenome msp_0625). It holds 7 reactions.
The model file names no subsystems; reactions are grouped by the subsystem or pathway that their identifiers have in BiGG, VMH, KEGG or MetaCyc, so a group may be only a fragment of its pathway.

1. Selenomethionine methanethiol-lyase (deaminating) (rxn03263), EC 4.4.1.11
   H2O + Selenomethionine ⇌ NH3 + 2-Oxobutyrate + Methaneselenol  (cytosol)

2. ATP:sulfate adenylyltransferase (rxn03373), EC 2.7.7.4
   ATP + Selenate ⇌ PPi + Adenylylselenate  (cytosol)

3. O-Succinyl-L-homoserine succinate-lyase (adding cysteine) (rxn03383), EC 2.5.1.48
   Selenocysteine + O-Succinylhomoserine ⇌ Succinate + H+ + Selenocystathionine  (cytosol)

4. Selenocystathionine L-homocysteine-lyase (deaminating) (rxn03379), EC 4.4.1.8
   H2O + Selenocystathionine → NH3 + Pyruvate + Selenohomocysteine  (cytosol)

5. O-Phosphorylhomoserine succinate-lyase (adding cysteine) (rxn06820), EC 2.5.1.48
   Selenocysteine + O-Phosphorylhomoserine ⇌ Phosphate + H+ + Selenocystathionine  (cytosol)

6. Hydrogen selenide:NADP+ oxidoreductase (rxn11571), EC 1.8.1.-
   3 NADPH + 3 H+ + Selenite → 3 H2O + 3 NADP + Selenide  (cytosol)

7. ATP:selenide, water phosphotransferase (rxn02569), EC 2.7.9.3
   H2O + ATP + Selenide ⇌ Phosphate + AMP + 2 H+ + Selenophosphate  (cytosol)